Lipopolysaccharide biosynthesis - Escherichia coli O8 IAI1 (commensal)
KEGG pathway ecr00540
Organism: Escherichia coli O8 IAI1 (commensal) (Prokaryotes > Bacteria > Enterobacteria > Escherichia)
Projected from a reference pathway through KEGG orthologs, so not all of it need apply to this organism.
Class: Metabolism > Glycan biosynthesis and metabolism

Lipopolysaccharide (LPS) is the major component of the outer membrane of Gram-negative bacteria consisting of three domains: a hydrophobic anchor called lipid A, a non-repeating core oligosaccharide (OS) and a repetitive glycan polymer called O-antigen or O-polysaccharide (O-PS). The enzymes for the biosynthesis of lipid A are well conserved among Gram-negative bacterial species. The core OS connecting lipid A with O-antigen is divided into inner and outer parts. Five core types, K-12 and R1-R4, are identified in Escherichia coli, with the common inner part composed of Kdo (ketodeoxyoctulosonic acid) and Hep (heptose) residues and the outer part made of various sugar residues. O-antigen is the most variable part used for serotyping of pathogenic Escherichia coli, where about 170 types are known. All three domains are involved in toxicity, pathogenicity, antimicrobial resistance and other activities.

## KDO2-lipid A biosynthesis, Raetz pathway, LpxL-LpxM type (module M00060, complete in this genome)
1) UDP-N-acetyl-alpha-D-glucosamine => UDP-3-O-(3-hydroxytetradecanoyl)-N-acetylglucosamine. (3R)-3-Hydroxytetradecanoyl-[acyl-carrier protein] + UDP-N-acetyl-alpha-D-glucosamine <=> Acyl-carrier protein + UDP-3-O-(3-hydroxytetradecanoyl)-N-acetylglucosamine (R04567, EC 2.3.1.129). Catalysed by UDP-N-acetylglucosamine acyltransferase: lpxA (ECIAI1_0181).
2) UDP-3-O-(3-hydroxytetradecanoyl)-N-acetylglucosamine => UDP-3-O-(3-hydroxytetradecanoyl)-D-glucosamine. UDP-3-O-(3-hydroxytetradecanoyl)-N-acetylglucosamine + H2O <=> UDP-3-O-(3-hydroxytetradecanoyl)-D-glucosamine + Acetate (R04587, EC 3.5.1.108). Catalysed by UDP-3-O-[3-hydroxymyristoyl] N-acetylglucosamine deacetylase: lpxC (ECIAI1_0096).
3) UDP-3-O-(3-hydroxytetradecanoyl)-D-glucosamine => UDP-2,3-bis(3-hydroxytetradecanoyl)glucosamine. UDP-3-O-(3-hydroxytetradecanoyl)-D-glucosamine + (3R)-3-Hydroxytetradecanoyl-[acyl-carrier protein] <=> UDP-2,3-bis(3-hydroxytetradecanoyl)glucosamine + Acyl-carrier protein (R04550, EC 2.3.1.191). Catalysed by UDP-3-O-[3-hydroxymyristoyl] glucosamine N-acyltransferase: lpxD (ECIAI1_0179), ECIAI1_1936.
4) UDP-2,3-bis(3-hydroxytetradecanoyl)glucosamine => Lipid X. UDP-2,3-bis(3-hydroxytetradecanoyl)glucosamine + H2O <=> UMP + Lipid X (R04549, EC 3.6.1.54). Catalysed by UDP-2,3-diacylglucosamine hydrolase: lpxH (ECIAI1_0526).
5) UDP-2,3-bis(3-hydroxytetradecanoyl)glucosamine + Lipid X => Lipid A disaccharide. UDP-2,3-bis(3-hydroxytetradecanoyl)glucosamine + Lipid X <=> UDP + Lipid A disaccharide (R04606, EC 2.4.1.182). Catalysed by lipid-A-disaccharide synthase: lpxB (ECIAI1_0182).
6) Lipid A disaccharide => 2,3,2'3'-Tetrakis(3-hydroxytetradecanoyl)-D-glucosaminyl-1,6-beta-D-glucosamine 1,4'-bisphosphate. ATP + Lipid A disaccharide <=> ADP + 2,3,2'3'-Tetrakis(3-hydroxytetradecanoyl)-D-glucosaminyl-1,6-beta-D-glucosamine 1,4'-bisphosphate (R04657, EC 2.7.1.130). Catalysed by tetraacyldisaccharide 4'-kinase: lpxK (ECIAI1_0956).
7) 2,3,2'3'-Tetrakis(3-hydroxytetradecanoyl)-D-glucosaminyl-1,6-beta-D-glucosamine 1,4'-bisphosphate => 3-Deoxy-D-manno-octulosonyl-lipid IV(A). 2,3,2'3'-Tetrakis(3-hydroxytetradecanoyl)-D-glucosaminyl-1,6-beta-D-glucosamine 1,4'-bisphosphate + CMP-3-deoxy-D-manno-octulosonate <=> 3-Deoxy-D-manno-octulosonyl-lipid IV(A) + CMP (R04658, EC 2.4.99.12). Catalysed by 3-deoxy-D-manno-octulosonic-acid transferase: kdtA (ECIAI1_3803).
8) 3-Deoxy-D-manno-octulosonyl-lipid IV(A) => KDO2-lipid IVA. 3-Deoxy-D-manno-octulosonyl-lipid IV(A) + CMP-3-deoxy-D-manno-octulosonate <=> KDO2-lipid IVA + CMP (R05074, EC 2.4.99.13). Catalysed by 3-deoxy-D-manno-octulosonic-acid transferase: kdtA.
9) KDO2-lipid IVA => Lauroyl-KDO2-lipid IV(A). Dodecanoyl-[acyl-carrier protein] + KDO2-lipid IVA <=> Lauroyl-KDO2-lipid IV(A) + Acyl-carrier protein (R05146, EC 2.3.1.241). Catalysed by Kdo2-lipid IVA lauroyltransferase/acyltransferase: lpxL (ECIAI1_1089).
10) Lauroyl-KDO2-lipid IV(A) => KDO2-lipid A. Tetradecanoyl-[acp] + Lauroyl-KDO2-lipid IV(A) <=> KDO2-lipid A + Acyl-carrier protein (R05075, EC 2.3.1.243). Catalysed by lauroyl-Kdo2-lipid IVA myristoyltransferase: lpxM (ECIAI1_1942).

## Further reactions
* 1-Dephospho-KDO2-lipid A => 1-PEtN-KDO2-lipid A. Phosphatidylethanolamine + 1-Dephospho-KDO2-lipid A <=> Diacylglycerol + 1-PEtN-KDO2-lipid A (R12202, EC 2.7.8.43). Catalysed by lipid A ethanolaminephosphotransferase: eptA (ECIAI1_4344).
* Undecaprenyl phosphate alpha-L-Ara4N + 2,3,2'3'-Tetrakis(3-hydroxytetradecanoyl)-D-glucosaminyl-1,6-beta-D-glucosamine 1,4'-bisphosphate => Lipid IIA. Undecaprenyl phosphate alpha-L-Ara4N + 2,3,2'3'-Tetrakis(3-hydroxytetradecanoyl)-D-glucosaminyl-1,6-beta-D-glucosamine 1,4'-bisphosphate <=> Lipid IIA + di-trans,poly-cis-Undecaprenyl phosphate (R09773, EC 2.4.2.43). Catalysed by 4-amino-4-deoxy-L-arabinose transferase: arnT (ECIAI1_2334).
* Lipid IIA => Lipid IIB. Palmitoylphosphatidylcholine + Lipid IIA <=> 2-Acyl-sn-glycero-3-phosphocholine + Lipid IIB (R12206, EC 2.3.1.251). Catalysed by lipid IVA palmitoyltransferase: crcA (ECIAI1_0606).
* 2,3,2'3'-Tetrakis(3-hydroxytetradecanoyl)-D-glucosaminyl-1,6-beta-D-glucosamine 1,4'-bisphosphate => Lipid IVB. Palmitoylphosphatidylcholine + 2,3,2'3'-Tetrakis(3-hydroxytetradecanoyl)-D-glucosaminyl-1,6-beta-D-glucosamine 1,4'-bisphosphate <=> 2-Acyl-sn-glycero-3-phosphocholine + Lipid IVB (R12187, EC 2.3.1.251). Catalysed by lipid IVA palmitoyltransferase: crcA.
* Undecaprenyl phosphate alpha-L-Ara4N + Lipid IVB => Lipid IIB. Undecaprenyl phosphate alpha-L-Ara4N + Lipid IVB <=> Lipid IIB + di-trans,poly-cis-Undecaprenyl phosphate (R12207, EC 2.4.2.43). Catalysed by 4-amino-4-deoxy-L-arabinose transferase: arnT.
* Deacyl-lipid IVA => Deacyl-lipid IVB. Palmitoylphosphatidylcholine + Deacyl-lipid IVA <=> 2-Acyl-sn-glycero-3-phosphocholine + Deacyl-lipid IVB (R12200, EC 2.3.1.251). Catalysed by lipid IVA palmitoyltransferase: crcA.
* KDO2-lipid IVA => (9Z)-Hexadec-9-enoyl-KDO2-lipid IV(A). Hexadecenoyl-[acyl-carrier protein] + KDO2-lipid IVA <=> (9Z)-Hexadec-9-enoyl-KDO2-lipid IV(A) + Acyl-carrier protein (R10906, EC 2.3.1.242). Catalysed by KDO2-lipid IV(A) palmitoleoyltransferase: ddg (ECIAI1_2444).
* (9Z)-Hexadec-9-enoyl-KDO2-lipid IV(A) => Palmitoleoyl-myristoyl-KDO2-lipid A. Tetradecanoyl-[acp] + (9Z)-Hexadec-9-enoyl-KDO2-lipid IV(A) <=> Palmitoleoyl-myristoyl-KDO2-lipid A + Acyl-carrier protein (R12197, EC 2.3.1.243). Catalysed by lauroyl-Kdo2-lipid IVA myristoyltransferase: lpxM.
* Undecaprenyl phosphate alpha-L-Ara4N + KDO2-lipid A => alpha-Kdo-(2->4)-alpha-Kdo-(2->6)-[4-P-L-Ara4N]-lipid A. KDO2-lipid A + Undecaprenyl phosphate alpha-L-Ara4N <=> alpha-Kdo-(2->4)-alpha-Kdo-(2->6)-[4-P-L-Ara4N]-lipid A + di-trans,poly-cis-Undecaprenyl phosphate (R09781, EC 2.4.2.43). Catalysed by 4-amino-4-deoxy-L-arabinose transferase: arnT.
* KDO2-lipid A => KDO2-lipid A 1-diphosphate. di-trans,poly-cis-Undecaprenyl diphosphate + KDO2-lipid A <=> di-trans,poly-cis-Undecaprenyl phosphate + KDO2-lipid A 1-diphosphate (R11186, EC 2.7.4.29). Catalysed by Kdo2-lipid A phosphotransferase: yeiU (ECIAI1_2256).
* KDO2-lipid A => PEtN-KDO2-lipid A. Phosphatidylethanolamine + KDO2-lipid A <=> 1,2-Diacyl-sn-glycerol + PEtN-KDO2-lipid A (R11204, EC 2.7.8.42). Catalysed by KDO II ethanolaminephosphotransferase: eptB (ECIAI1_3705).
* KDO2-lipid A => KDO2-lipid A 1-(2-aminoethyl diphosphate). Phosphatidylethanolamine + KDO2-lipid A <=> Diacylglycerol + KDO2-lipid A 1-(2-aminoethyl diphosphate) (R11555, EC 2.7.8.43). Catalysed by lipid A ethanolaminephosphotransferase: eptA.
* KDO2-lipid A 1-(2-aminoethyl diphosphate) => KDO2-lipid A 1,4'-bis(2-aminoethyl diphosphate). Phosphatidylethanolamine + KDO2-lipid A 1-(2-aminoethyl diphosphate) <=> Diacylglycerol + KDO2-lipid A 1,4'-bis(2-aminoethyl diphosphate) (R11557, EC 2.7.8.43). Catalysed by lipid A ethanolaminephosphotransferase: eptA.
* KDO2-lipid A => C16-KDO2-lipid A. Palmitoylphosphatidylcholine + KDO2-lipid A <=> 2-Acyl-sn-glycero-3-phosphocholine + C16-KDO2-lipid A (R12211, EC 2.3.1.251). Catalysed by lipid IVA palmitoyltransferase: crcA.
* Octadecanoyl-[acyl-carrier protein] + H. pylori KDO2-lipid IVA <=> Stearoyl-KDO2-lipid IVA + Acyl-carrier protein (R12193, EC 2.3.1.-). Catalysed by Kdo2-lipid IVA lauroyltransferase/acyltransferase: lpxL.
* 3-Deoxy-D-manno-octulosonyl-lipid IV(A) + CMP-3-deoxy-D-manno-octulosonate <=> Di[3-deoxy-D-manno-octulosonyl]-lipid IV(A) + CMP (R06285, EC 2.4.99.13). Catalysed by 3-deoxy-D-manno-octulosonic-acid transferase: kdtA.

## Other genes on the map
* yibD (ECIAI1_3788): putative glycosyl transferase [K19354; EC 2.4.1.-]
* waaF (ECIAI1_3792): ADP-heptose:LPS heptosyltransferase II [K02843; EC 2.4.99.24]
* waaC (ECIAI1_3793): ADP-heptose:LPS heptosyl transferase I [K02841; EC 2.4.99.23]
* waaL (ECIAI1_3794): lipid A-core surface O-antigen ligase [K02847; EC 2.4.99.26]
* waaV (ECIAI1_3795): putative beta1,3-glucosyltransferase [K12983; EC 2.4.1.-]
* waaW (ECIAI1_3796): UDP-galactose:(Galactosyl) LPS alpha1, 2-galactosyltransferase [K12985; EC 2.4.1.-]
* waaY (ECIAI1_3797): lipopolysaccharide core biosynthesis protein [K02850; EC 2.7.1.-]
* waaT (ECIAI1_3798): UDP-galactose:(Glucosyl) LPS alpha1, 2-galactosyltransferase [K03276; EC 2.4.1.-]
* waaO (ECIAI1_3799): UDP-glucose:(Glucosyl) LPS alpha1, 3-glucosyltransferase [K03275; EC 2.4.1.-]
* waaP (ECIAI1_3800): kinase that phosphorylates core heptose of lipopolysaccharide [K02848; EC 2.7.1.235]
* waaG (ECIAI1_3801): glucosyltransferase I [K02844; EC 2.4.1.-]
* waaQ (ECIAI1_3802): lipopolysaccharide core biosynthesis protein [K02849; EC 2.4.99.25]
* yijP (ECIAI1_4163): conserved hypothetical protein; putative inner membrane protein [K19353; EC 2.7.8.-]

## Compounds on the reference map, across all species
UDP-N-acetyl-alpha-D-glucosamine; Acyl-carrier protein; 3-Deoxy-D-manno-octulosonate; Octadecanoyl-[acyl-carrier protein]; CMP-3-deoxy-D-manno-octulosonate; UDP-2,3-bis(3-hydroxytetradecanoyl)glucosamine; UDP-3-O-(3-hydroxytetradecanoyl)-N-acetylglucosamine; Lipid X; 2,3,2'3'-Tetrakis(3-hydroxytetradecanoyl)-D-glucosaminyl-1,6-beta-D-glucosamine 1,4'-bisphosphate; Lipid A disaccharide; Dodecanoyl-[acyl-carrier protein]; Tetradecanoyl-[acp]; UDP-3-O-(3-hydroxytetradecanoyl)-D-glucosamine; 3-Deoxy-D-manno-octulosonyl-lipid IV(A); KDO2-lipid IVA; KDO2-lipid A; Lauroyl-KDO2-lipid IV(A); ADP-L-glycero-beta-D-manno-heptose; Undecaprenyl phosphate alpha-L-Ara4N; 4-O-Phospho-alpha-Kdo-(2->6)-lipid IVA; Lipid IIA; alpha-Kdo-(2->4)-alpha-Kdo-(2->6)-[4-P-L-Ara4N]-lipid A; (9Z)-Hexadec-9-enoyl-KDO2-lipid IV(A); KDO2-lipid A 1-diphosphate; PEtN-KDO2-lipid A; KDO2-lipid A 1-(2-aminoethyl diphosphate); KDO2-lipid A 1,4'-bis(2-aminoethyl diphosphate); Lipid IVB; Deacyl-lipid IVB; Deacyl-lipid IVA; H. pylori KDO2-lipid A; Palmitoleoyl-myristoyl-KDO2-lipid A; 3'-O-Deacylated KDO2-lipid A; C16-KDO2-lipid A; 1-Dephospho-KDO2-lipid A; 1-PEtN-KDO2-lipid A; 1-PEtN-KDO-lipid A; 4'-Dephosphorylated 1-PEtN-KDO-lipid A; H. pylori KDO-lipid A; Stearoyl-KDO2-lipid IVA; Lipid IIB; (S)-2-Hydroxymyristate-modified lipid A; H. pylori KDO2-lipid IVA

## Modules complete in this genome
* KDO2-lipid A biosynthesis, Raetz pathway, LpxL-LpxM type (M00060)

## Related pathways
* Amino sugar and nucleotide sugar metabolism; Biosynthesis of various nucleotide sugars
